A KEGG organism pathway
Organism: Citrobacter sp. FDAARGOS_156 (Prokaryotes > Bacteria > Enterobacteria > Citrobacter)
The steps and any description are KEGG's general ones. This genome's genes are matched to them by orthology.

## Reaction sequence 1
(1) Chorismate <=> Isochorismate (R01717, EC 5.4.4.2). Catalysed by isochorismate synthase: AL515_07620; menaquinone-specific isochorismate synthase: AL515_15800.
(2) Isochorismate => 2-Succinyl-5-enolpyruvyl-6-hydroxy-3-cyclohexene-1-carboxylate. Isochorismate + 2-Oxoglutarate <=> 2-Succinyl-5-enolpyruvyl-6-hydroxy-3-cyclohexene-1-carboxylate + CO2 (R08165, EC 2.2.1.9). Catalysed by 2-succinyl-5-enolpyruvyl-6-hydroxy-3-cyclohexene-1-carboxylate synthase: AL515_15795.
(3) 2-Succinyl-5-enolpyruvyl-6-hydroxy-3-cyclohexene-1-carboxylate => (1R,6R)-6-Hydroxy-2-succinylcyclohexa-2,4-diene-1-carboxylate. 2-Succinyl-5-enolpyruvyl-6-hydroxy-3-cyclohexene-1-carboxylate <=> (1R,6R)-6-Hydroxy-2-succinylcyclohexa-2,4-diene-1-carboxylate + Pyruvate (R08166, EC 4.2.99.20). Catalysed by 2-succinyl-6-hydroxy-2,4-cyclohexadiene-1-carboxylate synthase: AL515_15790.
(4) (1R,6R)-6-Hydroxy-2-succinylcyclohexa-2,4-diene-1-carboxylate => 2-Succinylbenzoate. 2-Succinylbenzoate + H2O <=> (1R,6R)-6-Hydroxy-2-succinylcyclohexa-2,4-diene-1-carboxylate (R04031, EC 4.2.1.113). Catalysed by o-succinylbenzoate synthase: AL515_15780.
(5) 2-Succinylbenzoate => 2-Succinylbenzoyl-CoA. ATP + 2-Succinylbenzoate + CoA <=> AMP + Diphosphate + 2-Succinylbenzoyl-CoA (R04030, EC 6.2.1.26). Catalysed by o-succinylbenzoate---CoA ligase: AL515_15775.
(6) 2-Succinylbenzoyl-CoA <=> 1,4-Dihydroxy-2-naphthoyl-CoA. 2-Succinylbenzoyl-CoA <=> 1,4-Dihydroxy-2-naphthoyl-CoA + H2O (R07263, EC 4.1.3.36). Catalysed by naphthoate synthase: AL515_15785.
(7) 1,4-Dihydroxy-2-naphthoyl-CoA => 1,4-Dihydroxy-2-naphthoate. 1,4-Dihydroxy-2-naphthoyl-CoA + H2O <=> 1,4-Dihydroxy-2-naphthoate + CoA (R07262, EC 3.1.2.28). Catalysed by 1,4-dihydroxy-2-naphthoyl-CoA hydrolase: AL515_11035.
(8) 1,4-Dihydroxy-2-naphthoate + all-trans-Polyprenyl diphosphate => Demethylmenaquinol. all-trans-Polyprenyl diphosphate + 1,4-Dihydroxy-2-naphthoate <=> Demethylmenaquinol + Diphosphate + CO2 (R10757, EC 2.5.1.74). Catalysed by 1,4-dihydroxy-2-naphthoate polyprenyltransferase: AL515_02300.
(9) Demethylmenaquinol => Menaquinol. Demethylmenaquinol + S-Adenosyl-L-methionine <=> Menaquinol + S-Adenosyl-L-homocysteine (R09736, EC 2.1.1.163). Catalysed by demethylmenaquinone methyltransferase / 2-methoxy-6-polyprenyl-1,4-benzoquinol methylase: AL515_01815.

## Reaction sequence 2
(1) Chorismate <=> 4-Hydroxybenzoate. 4-Hydroxybenzoate + Pyruvate <=> Chorismate (R01302, EC 4.1.3.40). Catalysed by chorismate lyase: AL515_02925.
(2) 4-Hydroxybenzoate + all-trans-Polyprenyl diphosphate => 4-Hydroxy-3-polyprenylbenzoate. all-trans-Polyprenyl diphosphate + 4-Hydroxybenzoate <=> 4-Hydroxy-3-polyprenylbenzoate + Diphosphate (R05000, EC 2.5.1.39). Catalysed by 4-hydroxybenzoate polyprenyltransferase: ubiA (AL515_02930).
(3) 4-Hydroxy-3-polyprenylbenzoate => 2-Polyprenylphenol. 2-Polyprenylphenol + CO2 <=> 4-Hydroxy-3-polyprenylbenzoate (R04985, EC 4.1.1.98). Catalysed by 4-hydroxy-3-polyprenylbenzoate decarboxylase: AL515_01855; flavin prenyltransferase: AL515_16000, AL515_18380.
(4) 2-Polyprenylphenol => 2-Polyprenyl-6-hydroxyphenol. 2-Polyprenylphenol + NADPH + H+ + Oxygen <=> 2-Polyprenyl-6-hydroxyphenol + NADP+ + H2O (R08768, EC 1.14.13.240). Catalysed by 2-polyprenylphenol 6-hydroxylase: AL515_19070.
(5) 2-Polyprenyl-6-hydroxyphenol => 2-Polyprenyl-6-methoxyphenol. 2-Polyprenyl-6-hydroxyphenol + S-Adenosyl-L-methionine <=> 2-Polyprenyl-6-methoxyphenol + S-Adenosyl-L-homocysteine (R08769, EC 2.1.1.222). Catalysed by 2-polyprenyl-6-hydroxyphenyl methylase / 3-demethylubiquinone-9 3-methyltransferase: AL515_15660.
(6) 2-Polyprenyl-6-methoxyphenol => 2-Methoxy-6-all-trans-polyprenyl-1,4-benzoquinol. 2-Polyprenyl-6-methoxyphenol + Oxygen <=> 2-Methoxy-6-all-trans-polyprenyl-1,4-benzoquinol + H2O (R12658, EC 1.14.13.-). Catalysed by 2-octaprenyl-6-methoxyphenol hydroxylase: AL515_19075.
(7) 2-Methoxy-6-all-trans-polyprenyl-1,4-benzoquinol => 5-Methoxy-2-methyl-3-(all-trans-polyprenyl)benzene-1,4-diol. S-Adenosyl-L-methionine + 2-Methoxy-6-all-trans-polyprenyl-1,4-benzoquinol <=> S-Adenosyl-L-homocysteine + 5-Methoxy-2-methyl-3-(all-trans-polyprenyl)benzene-1,4-diol (R09737, EC 2.1.1.201). Catalysed by demethylmenaquinone methyltransferase / 2-methoxy-6-polyprenyl-1,4-benzoquinol methylase: AL515_01815.
(8) 5-Methoxy-2-methyl-3-(all-trans-polyprenyl)benzene-1,4-diol => 3-Demethylubiquinol. 5-Methoxy-2-methyl-3-(all-trans-polyprenyl)benzene-1,4-diol + Reduced acceptor + Oxygen <=> 3-Demethylubiquinol + Acceptor + H2O (R12067, EC 1.14.99.60). Catalysed by 3-demethoxyubiquinol 3-hydroxylase: AL515_07925.
(9) 3-Demethylubiquinol => Ubiquinol. S-Adenosyl-L-methionine + 3-Demethylubiquinol <=> S-Adenosyl-L-homocysteine + Ubiquinol (R12657, EC 2.1.1.64). Catalysed by 2-polyprenyl-6-hydroxyphenyl methylase / 3-demethylubiquinone-9 3-methyltransferase: AL515_15660.

## Reaction sequence 3
(1) Chorismate <=> 4-Hydroxybenzoate. Reaction R01302 (AL515_02925), as in step 1 of reaction sequence 2.
(2) 4-Hydroxybenzoate + all-trans-Polyprenyl diphosphate => 4-Hydroxy-3-polyprenylbenzoate. Reaction R05000 (ubiA), as in step 2 of reaction sequence 2.
(3) 4-Hydroxy-3-polyprenylbenzoate => 2-Polyprenylphenol. Reaction R04985 (AL515_01855, AL515_16000, AL515_18380), as in step 3 of reaction sequence 2.
(4) 2-Polyprenylphenol => 2-Polyprenyl-6-hydroxyphenol. 2-Polyprenylphenol + Prephenate + Acceptor <=> 2-Polyprenyl-6-hydroxyphenol + Phenylpyruvate + CO2 + Reduced acceptor (R13439, EC 1.97.1.15). Catalysed by 2-(all-trans-polyprenyl)phenol 6-hydroxylase (prephenate) UbiU: AL515_20615; 2-(all-trans-polyprenyl)phenol 6-hydroxylase (prephenate) UbiV: AL515_20620.
(5) 2-Polyprenyl-6-hydroxyphenol => 2-Polyprenyl-6-methoxyphenol. Reaction R08769 (AL515_15660), as in step 5 of reaction sequence 2.
(6) 2-Polyprenyl-6-methoxyphenol => 2-Methoxy-6-all-trans-polyprenyl-1,4-benzoquinol. 2-Polyprenyl-6-methoxyphenol + Prephenate + Acceptor <=> 2-Methoxy-6-all-trans-polyprenyl-1,4-benzoquinol + Phenylpyruvate + CO2 + Reduced acceptor (R13440, EC 1.97.1.15). Catalysed by 2-(all-trans-polyprenyl)phenol 6-hydroxylase (prephenate) UbiU: AL515_20615; 2-(all-trans-polyprenyl)phenol 6-hydroxylase (prephenate) UbiV: AL515_20620.
(7) 2-Methoxy-6-all-trans-polyprenyl-1,4-benzoquinol => 5-Methoxy-2-methyl-3-(all-trans-polyprenyl)benzene-1,4-diol. Reaction R09737 (AL515_01815), as in step 7 of reaction sequence 2.
(8) 5-Methoxy-2-methyl-3-(all-trans-polyprenyl)benzene-1,4-diol => 3-Demethylubiquinol. 5-Methoxy-2-methyl-3-(all-trans-polyprenyl)benzene-1,4-diol + Prephenate + Acceptor <=> 3-Demethylubiquinol + Phenylpyruvate + CO2 + Reduced acceptor (R13441, EC 1.97.1.15). Catalysed by 2-(all-trans-polyprenyl)phenol 6-hydroxylase (prephenate) UbiU: AL515_20615; 2-(all-trans-polyprenyl)phenol 6-hydroxylase (prephenate) UbiV: AL515_20620.
(9) 3-Demethylubiquinol => Ubiquinol. Reaction R12657 (AL515_15660), as in step 9 of reaction sequence 2.

## Further reactions
  Phylloquinone => Phylloquinol. Phylloquinone + NADH + H+ <=> Phylloquinol + NAD+ (R03816, EC 1.6.5.2). Catalysed by NAD(P)H dehydrogenase (quinone): AL515_09435; NAD(P)H dehydrogenase (quinone): AL515_03925.
  Links 2-Polyprenyl-3-methyl-6-methoxy-1,4-benzoquinone and 2-Polyprenyl-3-methyl-5-hydroxy-6-methoxy-1,4-benzoquinone. 2-Polyprenyl-3-methyl-6-methoxy-1,4-benzoquinone + Reduced acceptor + Oxygen <=> 2-Polyprenyl-3-methyl-5-hydroxy-6-methoxy-1,4-benzoquinone + Acceptor + H2O (R08775, EC 1.14.13.-). Catalysed by 3-demethoxyubiquinol 3-hydroxylase: AL515_07925.
  Menaquinone => Menaquinol. Menaquinone + H+ + NADH <=> Menaquinol + NAD+ (R02964, EC 1.6.5.2). Catalysed by NAD(P)H dehydrogenase (quinone): AL515_09435; NAD(P)H dehydrogenase (quinone): AL515_03925.
  2-Polyprenyl-6-methoxyphenol + Oxygen <=> 2-Polyprenyl-6-methoxy-1,4-benzoquinone + H2O (R08773, EC 1.14.13.-). Catalysed by 2-octaprenyl-6-methoxyphenol hydroxylase: AL515_19075.
  2-Polyprenyl-6-methoxy-1,4-benzoquinone + S-Adenosyl-L-methionine <=> 2-Polyprenyl-3-methyl-6-methoxy-1,4-benzoquinone + S-Adenosyl-L-homocysteine (R08774). Catalysed by demethylmenaquinone methyltransferase / 2-methoxy-6-polyprenyl-1,4-benzoquinol methylase: AL515_01815.

## Other genes on the map
  AL515_20610: SCP2 domain-containing protein [K24843]

Name of this pathway: Ubiquinone and other terpenoid-quinone biosynthesis - Citrobacter sp. FDAARGOS_156
KEGG pathway cif00130
Class: Metabolism > Metabolism of cofactors and vitamins

Ubiquinone (UQ), also called coenzyme Q, and plastoquinone (PQ) are electron carriers in oxidative phosphorylation and photosynthesis, respectively. The quinoid nucleus of ubiquinone is derived from the shikimate pathway; 4-hydroxybenzoate is directly formed from chorismate in bacteria, while it can be formed from either chorismate or tyrosine in yeast. The following biosynthesis of terpenoid moiety involves reactions of prenylation, decarboxylation, and three hydroxylations alternating with three methylations. The order of these reactions are somewhat different between bacteria and yeast. Phylloquinone (vitamin K1), menaquinone (vitamin K2), and tocopherol (vitamin E) are fat-soluble vitamins. Phylloquinone is a compound present in all photosynthetic plants serving as a cofactor for photosystem I-mediated electron transport. Menaquinone is an obligatory component of the electron-transfer pathway in bacteria.

## Modules complete in this genome
  Menaquinone biosynthesis, chorismate (+ polyprenyl-PP) => menaquinol (M00116)
  Ubiquinone biosynthesis, prokaryotes, chorismate (+ polyprenyl-PP) => ubiquinol (M00117)
  Ubiquinone biosynthesis, O2-independent, prokaryotes, chorismate (+ polyprenyl-PP) => ubiquinol (M00989)
